One subsystem of EMBL GEMs Erythrobacter litoralis DSM 8509, a genome-scale metabolic model of Erythrobacter litoralis DSM 8509: 13 reactions and 14 genes.
The model file names no subsystems; reactions are grouped by the subsystem or pathway that their identifiers have in BiGG, VMH, KEGG or MetaCyc, so a group may be only a fragment of its pathway.

1. Aspartate kinase, EC 2.7.2.4
   L-Aspartate + ATP ⇌ 4-Phospho-L-aspartate + ADP  (cytosol)
   Genes: WP_034906691.1

2. Aspartate-semialdehyde dehydrogenase, EC 1.2.1.11
   L-Aspartate 4-semialdehyde + NADP+ + Phosphate ⇌ 4-Phospho-L-aspartate + H+ + NADPH  (cytosol)
   Genes: WP_034904847.1

3. L-allo-threonine dehydrogenase, EC 1.1.1.381
   L-Allo-threonine + NADP+ ⇌ L-2-Amino-3-oxobutanoate + H+ + NADPH  (cytosol)
   Genes: WP_034904512.1

4. Homoserine dehydrogenase (NADPH), EC 1.1.1.3
   L-Homoserine + NADP+ ⇌ L-Aspartate 4-semialdehyde + H+ + NADPH  (cytosol)
   Genes: WP_081845740.1

5. Dihydrodipicolinate synthase
   L-Aspartate 4-semialdehyde + Pyruvate → 2,3-Dihydrodipicolinate + H+ + 2 H2O  (cytosol)
   Genes: WP_034904928.1

6. Dihydrodipicolinate reductase (NADPH), EC 1.3.1.26
   2,3-Dihydrodipicolinate + H+ + NADPH → NADP+ + 2,3,4,5-Tetrahydrodipicolinate  (cytosol)
   Genes: WP_051698239.1

7. Tetrahydrodipicolinate succinylase, EC 2.3.1.117
   H2O + Succinyl-CoA + 2,3,4,5-Tetrahydrodipicolinate → CoA + N-Succinyl-2-L-amino-6-oxoheptanedioate  (cytosol)
   Genes: WP_034906135.1

8. Succinyldiaminopimelate transaminase, EC 2.6.1.17
   2-Oxoglutarate + N-Succinyl-LL-2,6-diaminoheptanedioate ⇌ L-Glutamate + N-Succinyl-2-L-amino-6-oxoheptanedioate  (cytosol)
   Genes: WP_034905671.1

9. Homoserine kinase, EC 2.7.1.39
   ATP + L-Homoserine → ADP + H+ + O-Phospho-L-homoserine  (cytosol)
   Genes: WP_034903429.1

10. Threonine synthase, EC 4.2.3.1
   H2O + O-Phospho-L-homoserine → Phosphate + L-Threonine  (cytosol)
   Genes: WP_034900663.1

11. Succinyl-diaminopimelate desuccinylase, EC 3.5.1.18
   H2O + N-Succinyl-LL-2,6-diaminoheptanedioate → LL-2,6-Diaminoheptanedioate + Succinate  (cytosol)
   Genes: WP_034905367.1

12. Diaminopimelate epimerase, EC 5.1.1.7
   LL-2,6-Diaminoheptanedioate ⇌ Meso-2,6-Diaminoheptanedioate  (cytosol)
   Genes: WP_034900881.1

13. Diaminopimelate decarboxylase, EC 4.1.1.20
   Meso-2,6-Diaminoheptanedioate + H+ → CO2 + L-Lysine  (cytosol)
   Genes: WP_034904733.1 or WP_034906956.1

Genes: WP_034904847.1, WP_034906691.1, WP_034904512.1, WP_034904733.1, WP_034906956.1, WP_034900881.1, WP_051698239.1, WP_034904928.1, WP_081845740.1, WP_034903429.1, WP_034905367.1, WP_034905671.1, WP_034906135.1, WP_034900663.1

Subsystem: Threonine and Lysine Metabolism